AUG15_reduced_model_CF_ZeLa_P2_Bio146 (LewisLabUCSD/iCHO3K), a genome-scale metabolic model of an organism or community that the file does not name: subsystems with one or two reactions

METHIONINE METABOLISM
- proton + h2o + o2 + l-methionine <=> ammonium + hydrogen peroxide + 4-methylthio-2-oxobutanoate in the cytosol. GAUGE-R00648, encoded by LOC100753207 or Znf692 or Il4i1.

PENTOSE AND GLUCURONATE INTERCONVERSIONS
- proton + nicotinamide adenine dinucleotide - reduced + d-ribulose 5-phosphate(2-) <=> nicotinamide adenine dinucleotide + d-ribitol 5-phosphate in the cytosol. ribitol 5-phosphate dehydrogenase, no gene assigned.
- nicotinamide adenine dinucleotide phosphate + xylitol c5h12o5 => proton + nicotinamide adenine dinucleotide phosphate - reduced + aldehydo-d-xylose in the cytosol. xylitol reductase (EC 1.1.1.21, 1.1.1.307), encoded by Akr1b1 or Akr1b8.

GLYCAN AND GLYCOSAMINOGLYCAN METABOLISM
- 4 h2o + hyaluronan => 2 n-acetyl-d-glucosamine + 2 d-glucuronate in the lysosome. Hyaluronidase, encoded by Hyal4 or Hyal3 or Hyal2 or Hyal1.
- 4 h2o + hyaluronan => 2 n-acetyl-d-glucosamine + 2 d-glucuronate in the extracellular space. Hyaluronidase, extracellular, encoded by Hyal4 or Hyal3 or Hyal2 or Hyal1.

THIAMINE METABOLISM
- h2o + thiamin triphosphate c12h16n4o10p3s => proton + phosphate + thiamine diphosphate in the cytosol. thiamine-triphosphatase (EC 3.6.1.28), encoded by Thtpa.
- atp c10h12n5o13p3 + thiamine diphosphate => adp c10h12n5o10p2 + thiamin triphosphate c12h16n4o10p3s in the cytosol. thiamine-diphosphate kinase (EC 2.7.4.15, 2.7.6.2), no gene assigned.

ASCORBATE AND ALDARATE METABOLISM
- nicotinamide adenine dinucleotide phosphate - reduced + dehydroascorbate => nicotinamide adenine dinucleotide phosphate + l-ascorbate in the cytosol. dehydroascorbate reductase, encoded by Glrx or Glrx2 or Gsto1.
- 2 reduced glutathione + dehydroascorbate => oxidized glutathione + l-ascorbate in the cytosol. Glutathione dehydrogenase (dehydroascorbate reductase) (EC 1.8.5.1), encoded by Gsto1.

ANDROGEN AND ESTROGEN SYNTHESIS AND METABOLISM
- nicotinamide adenine dinucleotide + estriol c <=> proton + nicotinamide adenine dinucleotide - reduced + 16alpha-hydroxyestrone in the cytosol. GapFill-R04681, encoded by Hsd17b1 or Hsd17b12 or Hsd17b2 or LOC100762147 or Hsd17b8 or Hsd17b7.
- proton + o2 + nicotinamide adenine dinucleotide phosphate - reduced + estrone cytosol => h2o + nicotinamide adenine dinucleotide phosphate + 16alpha-hydroxyestrone in the cytosol. RE2235 (EC 1.14.13.-, 1.14.14.1), encoded by LOC100751269.

AMINO ACID DERIVATIVE
- o2 + 2 n-(omega)-hydroxyarginine <=> 2 l-citrulline + 2 nitric oxide in the cytosol. N-(omega)-Hydroxyarginine,NADPH:oxygen oxidoreductase (nitric-oxide-forming), encoded by LOC100752211 or LOC103158988 or LOC100773531.

CYSTEINE METABOLISM
- proton + sulfite + mercaptopyruvate => pyruvate + hydroxidodioxidosulfidosulfate(1-) in the cytosol. 3-mercaptopyruvate sulfurtransferase, encoded by Mpst.

SELENOAMINO ACID METABOLISM
- ferrocytochrome c [mitochondrion] + selenocysteine [cytosol] <=> l-alanine [cytosol] + ferricytochrome c [mitochondrion] + selenide [cytosol]. GapFill-R03599, no gene assigned.
- pyridoxine 5'-phosphate + selenocysteine => proton + l-alanine + pyridoxal 5'-phosphate + selenide in the cytosol. selenocysteine lyase, encoded by Scly.

CYTOCHROME METABOLISM
- proton + o2 + nicotinamide adenine dinucleotide phosphate - reduced + dodecanoate (n-c12:0) => h2o + nicotinamide adenine dinucleotide phosphate + omega hydroxy dodecanoate (n-c12:0) in the cytosol. Fatty acid omega-hydroxylase, encoded by (LOC100767149 or LOC100767921 or LOC100768211 or LOC100768783 or LOC100769255 or LOC100755384 or LOC100773614 or LOC100750743) and Por.
- proton + o2 + nicotinamide adenine dinucleotide phosphate - reduced + tetradecanoate (n-c14:0) => h2o + nicotinamide adenine dinucleotide phosphate + omega hydroxy tetradecanoate (n-c14:0) in the cytosol. Fatty acid omega-hydroxylase, encoded by LOC100767149 or LOC100767921 or LOC100768211 or LOC100768783 or LOC100750743.

PROTEIN DEGRADATION
- 349 atp c10h12n5o13p3 + 349 h2o + apotransferin => 27 l-argininium(1+) + 45 l-aspartate(1-) + 34 l-asparagine + 17 l-glutamine + 42 l-glutamate(1-) + 61 l-alanine + 349 phosphate + 32 l-proline + 10 l-methionine + 19 l-histidine + 349 adp c10h12n5o10p2 + 41 l-serine + 52 glycine + 30 l-threonine + 40 l-cysteine + 15 l-isoleucine + 65 l-leucine + 58 l-lysinium(1+) + 28 l-phenylalanine + 8 l-tryptophan + 26 l-tyrosine + 48 l-valine in the cytosol. Protein Degradation, no gene assigned.
- 43 h2o + 43 atp c10h12n5o13p3 + mitoapo-acp => 3 l-alanine + 3 glycine + l-asparagine + 13 l-aspartate(1-) + 9 l-glutamate(1-) + l-argininium(1+) + 5 l-proline + 43 adp c10h12n5o10p2 + 43 phosphate + 3 l-glutamine + 3 l-serine + l-threonine + l-cysteine + 5 l-methionine + 3 l-phenylalanine + 4 l-tyrosine + 8 l-isoleucine + 10 l-leucine + 7 l-lysinium(1+) + 6 l-valine + l-histidine in the mitochondrion. Protein Degradation, no gene assigned.

FATTY ACID OXIDATION
- h2o + coenzyme a + nicotinamide adenine dinucleotide + flavin adenine dinucleotide oxidized + pentadecanoyl coenzyme a => acetyl-coa + proton + nicotinamide adenine dinucleotide - reduced + flavin adenine dinucleotide reduced + c13:0 fatty acyl-coa in the mitochondrion. Beta oxidation of long chain fatty acid (odd chain), encoded by Acadvl and Hadha and Hadhb.